# Biosynthesis of cofactors - Facklamia hominis
KEGG pathway fhm01240
Organism: Facklamia hominis (Prokaryotes > Bacteria > Bacilli > Facklamia)
The steps and any description are KEGG's general ones. This genome's genes are matched to them by orthology.
Class: Pathway map

Tetrahydrofolate biosynthesis, GTP => THF (module M00126, complete in this genome):
1) GTP => Formamidopyrimidine nucleoside triphosphate. GTP + H2O <=> Formamidopyrimidine nucleoside triphosphate (R00428, EC 3.5.4.16). Catalysed by GTP cyclohydrolase IA: folE (R0V13_05535).
2) Formamidopyrimidine nucleoside triphosphate => 2,5-Diaminopyrimidine nucleoside triphosphate. Formamidopyrimidine nucleoside triphosphate + H2O <=> 2,5-Diaminopyrimidine nucleoside triphosphate + Formate (R05046, EC 3.5.4.16). Catalysed by GTP cyclohydrolase IA: folE.
3) 2,5-Diaminopyrimidine nucleoside triphosphate <=> 2,5-Diamino-6-(5'-triphosphoryl-3',4'-trihydroxy-2'-oxopentyl)-amino-4-oxopyrimidine (R05048, EC 3.5.4.16). Catalysed by GTP cyclohydrolase IA: folE.
4) 2,5-Diamino-6-(5'-triphosphoryl-3',4'-trihydroxy-2'-oxopentyl)-amino-4-oxopyrimidine => 7,8-Dihydroneopterin 3'-triphosphate. 7,8-Dihydroneopterin 3'-triphosphate + H2O <=> 2,5-Diamino-6-(5'-triphosphoryl-3',4'-trihydroxy-2'-oxopentyl)-amino-4-oxopyrimidine (R04639, EC 3.5.4.16). Catalysed by GTP cyclohydrolase IA: folE.
5) 7,8-Dihydroneopterin 3'-triphosphate => Dihydroneopterin phosphate. 7,8-Dihydroneopterin 3'-triphosphate + H2O <=> Dihydroneopterin phosphate + Diphosphate (R04638, EC 3.6.1.67). Catalysed by dihydroneopterin triphosphate pyrophosphohydrolase: R0V13_05525.
6) Dihydroneopterin phosphate => 7,8-Dihydroneopterin. Reaction R04621. No gene is listed for this step.
* Alternative to steps 5-6: 7,8-Dihydroneopterin 3'-triphosphate => 7,8-Dihydroneopterin. 7,8-Dihydroneopterin 3'-triphosphate + 3 H2O <=> 7,8-Dihydroneopterin + 3 Orthophosphate (R04620, EC 3.1.3.1). Catalysed by alkaline phosphatase: R0V13_03070.
7) 7,8-Dihydroneopterin => 6-(Hydroxymethyl)-7,8-dihydropterin. 7,8-Dihydroneopterin <=> Glycolaldehyde + 6-(Hydroxymethyl)-7,8-dihydropterin (R03504, EC 4.1.2.25). Catalysed by 7,8-dihydroneopterin aldolase/epimerase/oxygenase: folB (R0V13_05545).
8) 6-(Hydroxymethyl)-7,8-dihydropterin => 6-Hydroxymethyl-7,8-dihydropterin diphosphate. ATP + 6-(Hydroxymethyl)-7,8-dihydropterin <=> AMP + 6-Hydroxymethyl-7,8-dihydropterin diphosphate (R03503, EC 2.7.6.3). Catalysed by 2-amino-4-hydroxy-6-hydroxymethyldihydropteridine diphosphokinase: folK (R0V13_05540).
9) From the product of step 7: 6-(Hydroxymethyl)-7,8-dihydropterin => Dihydropteroate. 6-(Hydroxymethyl)-7,8-dihydropterin + 4-Aminobenzoate <=> Dihydropteroate + H2O (R03066, EC 2.5.1.15). Catalysed by dihydropteroate synthase: folP (R0V13_05550).
10) From the product of step 8: 6-Hydroxymethyl-7,8-dihydropterin diphosphate => Dihydropteroate. 6-Hydroxymethyl-7,8-dihydropterin diphosphate + 4-Aminobenzoate <=> Diphosphate + Dihydropteroate (R03067, EC 2.5.1.15). Catalysed by dihydropteroate synthase: folP.
11) Dihydropteroate => Dihydrofolate. ATP + Dihydropteroate + L-Glutamate <=> ADP + Orthophosphate + Dihydrofolate (R02237, EC 6.3.2.12, 6.3.2.17). Catalysed by dihydrofolate synthase / folylpolyglutamate synthase: R0V13_04185, R0V13_05530.
12) Dihydrofolate <=> Tetrahydrofolate. Tetrahydrofolate + NAD+ <=> Dihydrofolate + NADH + H+ (R00936, EC 1.5.1.3). Catalysed by dihydrofolate reductase: R0V13_04450. Alternatively: Tetrahydrofolate + NADP+ <=> Dihydrofolate + NADPH + H+ (R00939, EC 1.5.1.3). Catalysed by dihydrofolate reductase: R0V13_04450.

Coenzyme A biosynthesis, pantothenate => CoA (module M00120, complete in this genome):
1) Pantothenate => D-4'-Phosphopantothenate. ATP + Pantothenate <=> ADP + D-4'-Phosphopantothenate (R03018, EC 2.7.1.33). Catalysed by type I pantothenate kinase: coaA (R0V13_09450).
2) D-4'-Phosphopantothenate => (R)-4'-Phosphopantothenoyl-L-cysteine. CTP + D-4'-Phosphopantothenate + L-Cysteine <=> CMP + Diphosphate + (R)-4'-Phosphopantothenoyl-L-cysteine (R04231, EC 6.3.2.5). Catalysed by phosphopantothenoylcysteine decarboxylase / phosphopantothenate---cysteine ligase: coaBC (R0V13_01535).
3) (R)-4'-Phosphopantothenoyl-L-cysteine => Pantetheine 4'-phosphate. (R)-4'-Phosphopantothenoyl-L-cysteine <=> Pantetheine 4'-phosphate + CO2 (R03269, EC 4.1.1.36). Catalysed by phosphopantothenoylcysteine decarboxylase / phosphopantothenate---cysteine ligase: coaBC.
4) Pantetheine 4'-phosphate => Dephospho-CoA. ATP + Pantetheine 4'-phosphate <=> Diphosphate + Dephospho-CoA (R03035, EC 2.7.7.3). Catalysed by pantetheine-phosphate adenylyltransferase: coaD (R0V13_06545).
5) Dephospho-CoA => CoA. ATP + Dephospho-CoA <=> ADP + CoA (R00130, EC 2.7.1.24). Catalysed by dephospho-CoA kinase: coaE (R0V13_02105).

C1-unit interconversion, prokaryotes (module M00140, complete in this genome):
1) Tetrahydrofolate => 5,10-Methylenetetrahydrofolate. 5,10-Methylenetetrahydrofolate + Glycine + H2O <=> Tetrahydrofolate + L-Serine (R00945, EC 2.1.2.1). Catalysed by glycine hydroxymethyltransferase: glyA (R0V13_06015).
2) 5,10-Methylenetetrahydrofolate <=> 5,10-Methenyltetrahydrofolate. 5,10-Methylenetetrahydrofolate + NADP+ <=> 5,10-Methenyltetrahydrofolate + NADPH (R01220, EC 1.5.1.5). Catalysed by methylenetetrahydrofolate dehydrogenase (NADP+) / methenyltetrahydrofolate cyclohydrolase: R0V13_02010.
3) 5,10-Methenyltetrahydrofolate <=> 10-Formyltetrahydrofolate. 5,10-Methenyltetrahydrofolate + H2O <=> 10-Formyltetrahydrofolate + H+ (R01655, EC 3.5.4.9). Catalysed by methylenetetrahydrofolate dehydrogenase (NADP+) / methenyltetrahydrofolate cyclohydrolase: R0V13_02010; methenyltetrahydrofolate cyclohydrolase: R0V13_02015.
4) 10-Formyltetrahydrofolate => Tetrahydrofolate. Tetrahydrofolate + Formate + ATP <=> ADP + Orthophosphate + 10-Formyltetrahydrofolate (R00943, EC 6.3.4.3). Catalysed by formate--tetrahydrofolate ligase: R0V13_02005.

De novo pyrimidine biosynthesis, glutamine (+ PRPP) => UMP (module M00051, partly present):
1) L-Glutamine => Carbamoyl phosphate. Reaction R00575. No gene is listed for this step.
2) Carbamoyl phosphate => N-Carbamoyl-L-aspartate. Reaction R01397. No gene is listed for this step.
3) N-Carbamoyl-L-aspartate => (S)-Dihydroorotate. Reaction R01993. No gene is listed for this step.
4) (S)-Dihydroorotate => Orotate. (S)-Dihydroorotate + Fumarate <=> Orotate + Succinate (R01867, EC 1.3.98.1). Catalysed by dihydroorotate dehydrogenase (fumarate): R0V13_00600.
5) Orotate + 5-Phospho-alpha-D-ribose 1-diphosphate => Orotidine 5'-phosphate. Orotidine 5'-phosphate + Diphosphate <=> Orotate + 5-Phospho-alpha-D-ribose 1-diphosphate (R01870, EC 2.4.2.10). Catalysed by orotate phosphoribosyltransferase: pyrE (R0V13_09270).
6) Orotidine 5'-phosphate => UMP. Orotidine 5'-phosphate <=> UMP + CO2 (R00965, EC 4.1.1.23). Catalysed by orotidine-5'-phosphate decarboxylase: pyrF (R0V13_09275).

Further reactions:
* L-Glutamate => L-Glutamyl-tRNA(Glu). tRNA(Glu) + L-Glutamate + ATP <=> L-Glutamyl-tRNA(Glu) + Diphosphate + AMP (R05578, EC 6.1.1.24). Catalysed by nondiscriminating glutamyl-tRNA synthetase: gltX (R0V13_00120).
* Uroporphyrinogen III => Coproporphyrinogen III. Uroporphyrinogen III <=> Coproporphyrinogen III + 4 CO2 (R03197, EC 4.1.1.37). Catalysed by uroporphyrinogen decarboxylase: R0V13_02490, R0V13_02495, R0V13_03535.
* 5-Amino-6-(5'-phospho-D-ribitylamino)uracil => 5-Amino-6-(1-D-ribitylamino)uracil. 5-Amino-6-(5'-phospho-D-ribitylamino)uracil + H2O <=> 5-Amino-6-(1-D-ribitylamino)uracil + Orthophosphate (R07280, EC 3.1.3.104). Catalysed by 5-amino-6-(5-phospho-D-ribitylamino)uracil phosphatase: R0V13_04250.
* Riboflavin => FMN. ATP + Riboflavin <=> ADP + FMN (R00549, EC 2.7.1.26). Catalysed by riboflavin kinase / FMN adenylyltransferase: ribF (R0V13_04370).
* FMN => FAD. ATP + FMN <=> Diphosphate + FAD (R00161, EC 2.7.7.2). Catalysed by riboflavin kinase / FMN adenylyltransferase: ribF.
* Quinolinate => Nicotinate D-ribonucleotide. Nicotinate D-ribonucleotide + Diphosphate + CO2 <=> Quinolinate + 5-Phospho-alpha-D-ribose 1-diphosphate (R03348, EC 2.4.2.19). Catalysed by nicotinate-nucleotide pyrophosphorylase (carboxylating): nadC (R0V13_02745).
* Nicotinate D-ribonucleotide => Deamino-NAD+. ATP + Nicotinate D-ribonucleotide <=> Diphosphate + Deamino-NAD+ (R03005, EC 2.7.7.18). Catalysed by nicotinate-nucleotide adenylyltransferase: R0V13_02275.
* D-Glucose 1-phosphate => UDP-glucose. UTP + D-Glucose 1-phosphate <=> Diphosphate + UDP-glucose (R00289, EC 2.7.7.9). Catalysed by UTP--glucose-1-phosphate uridylyltransferase: galU (R0V13_04960), R0V13_04965.
* UDP-glucose => UDP-glucuronate. UDP-glucose + H2O + 2 NAD+ <=> UDP-glucuronate + 2 NADH + 2 H+ (R00286, EC 1.1.1.22). Catalysed by UDPglucose 6-dehydrogenase: R0V13_05045.
* Thiamin monophosphate => Thiamine. Thiamin monophosphate + H2O <=> Thiamine + Orthophosphate (R02135, EC 3.1.3.1). Catalysed by alkaline phosphatase: R0V13_03070.
* Thiamine => Thiamin diphosphate. ATP + Thiamine <=> AMP + Thiamin diphosphate (R00619, EC 2.7.6.2). Catalysed by thiamine pyrophosphokinase: R0V13_05435.
* AMP => ADP. ATP + AMP <=> 2 ADP (R00127, EC 2.7.4.3). Catalysed by adenylate kinase: R0V13_09795.
* UMP <=> UDP. ATP + UMP <=> ADP + UDP (R00158, EC 2.7.4.22). Catalysed by uridylate kinase: pyrH (R0V13_04300).
* Dihydrolipoylprotein => Enzyme N6-(dihydrolipoyl)lysine. Dihydrolipoylprotein + Lipoyl-carrier protein E2 <=> Glycine cleavage system H + Enzyme N6-(dihydrolipoyl)lysine (R12432, EC 2.3.1.204). Catalysed by lipoyl-[GcvH]:protein N-lipoyltransferase: R0V13_00960.
* GTP => 7,8-Dihydroneopterin 3'-triphosphate. GTP + H2O <=> 7,8-Dihydroneopterin 3'-triphosphate + Formate (R00424, EC 3.5.4.16). Catalysed by GTP cyclohydrolase IA: folE.
* NAD+ => NADP+. ATP + NAD+ <=> ADP + NADP+ (R00104, EC 2.7.1.23). Catalysed by NAD+ kinase: R0V13_02200.
* Dihydrofolate <=> Folate. Dihydrofolate + NAD+ <=> Folate + NADH + H+ (R02235, EC 1.5.1.3). Catalysed by dihydrofolate reductase: R0V13_04450.
* Folate => Tetrahydrofolate. Tetrahydrofolate + 2 NAD+ <=> Folate + 2 NADH + 2 H+ (R00937, EC 1.5.1.3). Catalysed by dihydrofolate reductase: R0V13_04450.
* Tetrahydrofolate <=> THF-L-glutamate. ATP + Tetrahydrofolate + L-Glutamate <=> ADP + Orthophosphate + THF-L-glutamate (R00942, EC 6.3.2.17). Catalysed by dihydrofolate synthase / folylpolyglutamate synthase: R0V13_04185, R0V13_05530.
* Folate => Tetrahydrofolate. Tetrahydrofolate + 2 NADP+ <=> Folate + 2 NADPH + 2 H+ (R00940, EC 1.5.1.3). Catalysed by dihydrofolate reductase: R0V13_04450.
* Dihydrofolate <=> Folate. Dihydrofolate + NADP+ <=> Folate + NADPH + H+ (R02236, EC 1.5.1.3). Catalysed by dihydrofolate reductase: R0V13_04450.
* Enzyme N6-(dihydrolipoyl)lysine <=> Enzyme N6-(lipoyl)lysine. Enzyme N6-(dihydrolipoyl)lysine + NAD+ <=> Enzyme N6-(lipoyl)lysine + NADH + H+ (R07618, EC 1.8.1.4). Catalysed by dihydrolipoyl dehydrogenase: lpdA (R0V13_06585).
* Pyridoxal <=> Pyridoxal phosphate. ATP + Pyridoxal <=> ADP + Pyridoxal phosphate (R00174, EC 2.7.1.35). Catalysed by pyridoxine kinase: R0V13_06625.
* L-Methionine => S-Adenosyl-L-methionine. Orthophosphate + Diphosphate + S-Adenosyl-L-methionine <=> ATP + L-Methionine + H2O (R00177, EC 2.5.1.6). Catalysed by S-adenosylmethionine synthetase: metK (R0V13_06315).
* Nicotinate => Nicotinate D-ribonucleotide. Nicotinate D-ribonucleotide + Diphosphate + ADP + Orthophosphate <=> Nicotinate + 5-Phospho-alpha-D-ribose 1-diphosphate + ATP + H2O + H+ (R01724, EC 6.3.4.21). Catalysed by nicotinate phosphoribosyltransferase: R0V13_01150.
* Pyridoxine <=> Pyridoxine phosphate. ATP + Pyridoxine <=> ADP + Pyridoxine phosphate (R01909, EC 2.7.1.35). Catalysed by pyridoxine kinase: R0V13_06625.
* L-Cysteine => [Enzyme]-S-sulfanylcysteine. [Enzyme]-cysteine + L-Cysteine <=> [Enzyme]-S-sulfanylcysteine + L-Alanine (R07460, EC 2.8.1.7). Catalysed by cysteine desulfurase: R0V13_04160, R0V13_05770.
* Octanoic acid => [Lipoyl-carrier protein E2]-N6-octanoyl-L-lysine. ATP + Octanoic acid + Lipoyl-carrier protein E2 <=> [Lipoyl-carrier protein E2]-N6-octanoyl-L-lysine + AMP + Diphosphate (R12429, EC 6.3.1.20). Catalysed by lipoate---protein ligase: R0V13_00265, R0V13_06935, R0V13_08095.
* 7,8-Dihydrobiopterin => Tetrahydrobiopterin. Tetrahydrobiopterin + NADP+ <=> 7,8-Dihydrobiopterin + NADPH + H+ (R11765, EC 1.5.1.3). Catalysed by dihydrofolate reductase: R0V13_04450.
* THF-polyglutamate <=> THF-polyglutamate. ATP + THF-polyglutamate(n) + L-Glutamate <=> ADP + Orthophosphate + THF-polyglutamate(n+1) (R04241, EC 6.3.2.17). Catalysed by dihydrofolate synthase / folylpolyglutamate synthase: R0V13_04185, R0V13_05530.

Modules complete in this genome:
* Tetrahydrofolate biosynthesis, GTP => THF (M00126)
* C1-unit interconversion, prokaryotes (M00140)
* Coenzyme A biosynthesis, pantothenate => CoA (M00120)
